De Novo Triacylglycerol Biosynthesis TG(20:0/i-19:0/i-24:0) (SMP0034301, PW035203)

Organism: Homo sapiens
Category: Metabolite Pathway / Metabolic

Description:
A triglyceride (TG, triacylglycerol, TAG, or triacylglyceride) is an ester derived from glycerol and three fatty acids. Triglycerides are the main constituents of body fat in humans and other animals, as well as vegetable fat. They are also present in the blood to enable the bidirectional transference of adipose fat and blood glucose from the liver, and are a major component of human skin oils. (Wikipedia) De novo biosynthesis of triglycerides is also known as the phosphatidic acid pathway, and it is mainly associated with the liver and adipose tissue. All membrane-localized enzymes are coloured dark green in the image. First, dihydroxyacetone phosphate (or glycerone phosphate) from glycolysis is used by the cytosolic enzyme glycerol-3-phosphate dehydrogenase [NAD(+)] to synthesize sn-glycerol 3-phosphate. Second, the mitochondrial outer membrane enzyme glycerol-3-phosphate acyltransferase esterifies an acyl-group to the sn-1 position of sn-glycerol 3-phosphate to form 1-acyl-sn-glycerol 3-phosphate (lysophosphatidic acid or LPA). The next three steps are localized to the endoplasmic reticulum membrane. The enzyme 1-acyl-sn-glycerol-3-phosphate acyltransferase converts LPA into phosphatidic acid (1,2-diacyl-sn-glycerol 3-phosphate) by esterifying an acyl-group to the sn-2 position of the glycerol backbone. Next, magnesium-dependent phosphatidate phosphatase catalyzes the conversion of phosphatidic acid into diacylglycerol. Last, the enzyme diacylglycerol O-acyltransferase synthesizes triacylglycerol from diacylglycerol and a fatty acyl-CoA.

Reactions and transport:
1. NADH + Dihydroxyacetone phosphate + Hydrogen Ion => NAD + Glycerol 3-phosphate; enzyme: Glycerol-3-phosphate dehydrogenase [NAD(+)], cytoplasmic (GPD1)
2. Eicosanoyl-CoA + Glycerol 3-phosphate => Coenzyme A + LPA(20:0/0:0); enzyme: Glycerol-3-phosphate acyltransferase 1, mitochondrial (GPAM)
3. LPA(20:0/0:0) + Isononadecanoyl-CoA => Coenzyme A + PA(20:0/i-19:0); enzyme: 1-acyl-sn-glycerol-3-phosphate acyltransferase alpha (AGPAT1)
4. PA(20:0/i-19:0) + Water => Phosphate + DG(20:0/i-19:0/0:0); enzyme: Phosphatidate phosphatase LPIN1 (LPIN1)
5. Isotetracosanoyl-CoA + DG(20:0/i-19:0/0:0) => Coenzyme A + TG(20:0/i-19:0/i-24:0); enzyme: Diacylglycerol O-acyltransferase 1 (DGAT1)

Linked pathways:
Glycolysis via Dihydroxyacetone phosphate

Proteins:
Glycerol-3-phosphate acyltransferase 1, mitochondrial (GPAM, Q9HCL2); Glycerol-3-phosphate dehydrogenase [NAD(+)], cytoplasmic (GPD1, P21695); 1-acyl-sn-glycerol-3-phosphate acyltransferase alpha (AGPAT1, Q99943); Diacylglycerol O-acyltransferase 1 (DGAT1, O75907); Phosphatidate phosphatase LPIN1 (LPIN1, Q14693)

Metabolites:
Coenzyme A; DG(20:0/i-19:0/0:0); Dihydroxyacetone phosphate; Eicosanoyl-CoA; Glycerol 3-phosphate; Hydrogen Ion; Isononadecanoyl-CoA; Isotetracosanoyl-CoA; LPA(20:0/0:0); NAD; NADH; PA(20:0/i-19:0); Phosphate; TG(20:0/i-19:0/i-24:0); Water

References:
PMID 18238778, PMID 21873652, PMID 16214399, PMID 8944226, PMID 24549054, PMID 7772607, PMID 14702039, PMID 17974005